A KEGG organism pathway
Organism: Photorhabdus laumondii subsp. laumondii DSPV002N (Prokaryotes > Bacteria > Enterobacteria > Photorhabdus)
The steps and any description are KEGG's general ones. This genome's genes are matched to them by orthology.
Only part of this genome's gene assignments is listed here.

## Interactions and regulation (reference wiring, genes placed by orthology)
* Key: -> activation, -| inhibition, => induced expression, =| repressed expression, --- binding, -+- dissociation, ..> indirect effect, -/- lost interaction, ... state change.
* A4R40_09290 [cheA] -> A4R40_09320 [cheY]; A4R40_09315 [cheB] (phosphorylation)
* A4R40_09315 [cheB] -> A4R40_09300 [tsr]/A4R40_09305 [tap] (demethylation, inhibition)
* A4R40_09300 [tsr]/A4R40_09305 [tap] -> the complex of A4R40_09295 [cheW] + A4R40_09290 [cheA]
* A4R40_09320 [cheY] ..> the complex of fliN + fliM + fliG
* the complex of fliN + fliM + fliG ..> the complex of A4R40_09280 [motA] + motB
* A4R40_09310 [cheR] -> A4R40_09300 [tsr]/A4R40_09305 [tap] (methylation, inhibition)
* A4R40_09325 [cheZ] -| A4R40_09320 [cheY] (dephosphorylation)
* fliN -| A4R40_09320 [cheY] (dephosphorylation)
* Maltose -> malE
* D-Ribose -> A4R40_00270 [rbsB]
* Dipeptide -> A4R40_01465 [dppA]
* A4R40_01465 [dppA] -> A4R40_09305 [tap]
* A4R40_09305 [tap] -> the complex of A4R40_09295 [cheW] + A4R40_09290 [cheA]
* Serine -> A4R40_09300 [tsr]
* A4R40_09300 [tsr] -> the complex of A4R40_09295 [cheW] + A4R40_09290 [cheA]

## Genes
* A4R40_09310: chemotaxis protein CheR [K00575; EC 2.1.1.80]
* fliG (A4R40_09750): flagellar motor switch protein FliG [K02410]
* fliM (A4R40_09720): flagellar motor switch protein FliM [K02416]
* fliN (A4R40_09715): flagellar motor switch protein FliN [K02417]
* A4R40_09280: flagellar motor stator protein MotA [K02556]
* motB (A4R40_09285): flagellar motor protein MotB [K02557]
* A4R40_09290: chemotaxis protein CheA [K03407; EC 2.7.13.3]
* A4R40_09295: chemotaxis protein CheW [K03408]
* A4R40_09315: chemotaxis response regulator protein-glutamate methylesterase [K03412; EC 3.1.1.61, 3.5.1.44]
* A4R40_09320: two-component system response regulator [K03413]
* A4R40_09325: protein phosphatase CheZ [K03414]
* A4R40_09300: methyl-accepting chemotaxis protein II [K05874]
* A4R40_09305: methyl-accepting protein IV [K05877]
* malE (A4R40_02240): maltose ABC transporter substrate-binding protein MalE [K10108]
* A4R40_00270: D-ribose ABC transporter substrate-binding protein [K10439]
* A4R40_01465: peptide ABC transporter substrate-binding protein [K12368]

This pathway is Bacterial chemotaxis - Photorhabdus laumondii subsp. laumondii DSPV002N.
KEGG pathway plum02030
Class: Cellular Processes > Cell motility

Chemotaxis is the process by which cells sense chemical gradients in their environment and then move towards more favorable conditions. In chemotaxis, events at the receptors control autophosphorylation of the CheA histidine kinase, and the phosphohistidine is the substrate for the response regulator CheY, which catalyzes the transfer of the phosphoryl group to a conserved aspartate. The resulting CheY-P can interact with the switch mechanism in the motor. This interaction causes a change in behavior, such as in direction or speed of rotation of flagella.
